Idiomarina loihiensis L2TR SEED model (ModelSEED/ProjectNotebooks): Methionine Biosynthesis
Organism: Idiomarina loihiensis L2TR
13 reactions and 11 genes.

1. S-Adenosyl-L-homocysteine hydrolase (rxn00141), EC 3.3.1.1
   H2O + S-Adenosyl-homocysteine ⇌ Homocysteine + Adenosine  (cytosol)
   Genes: peg.608

2. O-Acetyl-L-homoserine acetate-lyase (adding methanethiol) (rxn06078), EC 2.5.1.49
   H2S2O3 + O-Acetyl-L-homoserine + trdrd ⇌ Acetate + Sulfite + Homocysteine + trdox  (cytosol)
   Genes: peg.2001

3. cysteine synthase (Thiosulfate) (rxn05733), EC 4.2.99.8
   H2S2O3 + O-Acetyl-L-serine + trdrd ⇌ Acetate + Sulfite + L-Cysteine + trdox  (cytosol)
   Genes: peg.2150

4. L-Cysteine L-homocysteine-lyase (deaminating) (rxn00566), EC 4.4.1.1
   H2O + L-Cysteine → NH3 + Pyruvate + H2S  (cytosol)
   Genes: peg.31 or peg.978

5. O-Acetyl-L-homoserine acetate-lyase (adding methanethiol) (rxn00952), EC 2.5.1.49
   H2S + O-Acetyl-L-homoserine → Acetate + H+ + Homocysteine  (cytosol)
   Genes: peg.2001

6. L-Serine hydro-lyase (adding homocysteine) (rxn00953), EC 4.2.1.22
   L-Serine + Homocysteine ⇌ H2O + Cystathionine  (cytosol)
   Genes: peg.30

7. L-Cystathionine Lysteine-lyase (deaminating) (rxn00742), EC 4.4.1.1
   H2O + Cystathionine → NH3 + L-Cysteine + 2-Oxobutyrate  (cytosol)
   Genes: peg.31 or peg.978

8. O-Succinyl-L-homoserine succinate-lyase (adding cysteine) (rxn05957), EC 2.5.1.48
   H2S + O-Succinyl-L-homoserine ⇌ Succinate + H+ + Homocysteine  (cytosol)
   Genes: peg.2001

9. O3-Acetyl-L-serine acetate-lyase (adding hydrogen sulfide) (rxn00649), EC 2.5.1.47
   H2S + O-Acetyl-L-serine → Acetate + H+ + L-Cysteine  (cytosol)
   Genes: peg.2150

10. L-Homoserine:NADP+ oxidoreductase (rxn01302), EC 1.1.1.3
   NADP + L-Homoserine ⇌ NADPH + H+ + L-Aspartate4-semialdehyde  (cytosol)
   Genes: peg.2453

11. serine O-acetyltransferase (rxn00423), EC 2.3.1.30
   Acetyl-CoA + L-Serine → CoA + O-Acetyl-L-serine  (cytosol)
   Genes: peg.81

12. Acetyl-CoA:L-homoserine O-acetyltransferase (rxn01303), EC 2.3.1.31
   Acetyl-CoA + L-Homoserine → CoA + O-Acetyl-L-homoserine  (cytosol)
   Genes: peg.2000 or peg.2144

13. ATP:L-methione S-adenosyltransferase (rxn00126), EC 2.5.1.6
   H2O + ATP + L-Methionine → Phosphate + PPi + S-Adenosyl-L-methionine  (cytosol)
   Genes: peg.2202

Genes: peg.2001, peg.608, peg.2453, peg.81, peg.31, peg.978, peg.2150, peg.2000, peg.2144, peg.2202, peg.30